Pathway: Arginine and proline metabolism - Pseudomonas syringae CC1557
KEGG pathway psyr00330
Organism: Pseudomonas syringae CC1557 (Prokaryotes > Bacteria > other Gammaproteobacteria > Pseudomonas)
Projected from a reference pathway through KEGG orthologs, so not all of it need apply to this organism.
Class: Metabolism > Amino acid metabolism

Arginine succinyltransferase pathway, arginine => glutamate (module M00879, complete in this genome):
Step 1: L-Arginine => N2-Succinyl-L-arginine. Succinyl-CoA + L-Arginine <=> CoA + N2-Succinyl-L-arginine (R00832, EC 2.3.1.109). Catalysed by arginine N-succinyltransferase: N018_07600, N018_07605.
Step 2: N2-Succinyl-L-arginine => N2-Succinyl-L-ornithine. N2-Succinyl-L-arginine + 2 H2O <=> N2-Succinyl-L-ornithine + CO2 + 2 Ammonia (R04189, EC 3.5.3.23). Catalysed by succinylarginine dihydrolase: N018_07615.
Step 3: N2-Succinyl-L-ornithine => N-Succinyl-L-glutamate 5-semialdehyde. N2-Succinyl-L-ornithine + 2-Oxoglutarate <=> N-Succinyl-L-glutamate 5-semialdehyde + L-Glutamate (R04217, EC 2.6.1.81). Catalysed by succinylornithine aminotransferase: argD (N018_07595).
Step 4: N-Succinyl-L-glutamate 5-semialdehyde => N-Succinyl-L-glutamate. N-Succinyl-L-glutamate 5-semialdehyde + NAD+ + H2O <=> N-Succinyl-L-glutamate + NADH + H+ (R05049, EC 1.2.1.71). Catalysed by succinylglutamic semialdehyde dehydrogenase: astD (N018_07610).
Step 5: N-Succinyl-L-glutamate => L-Glutamate. N-Succinyl-L-glutamate + H2O <=> L-Glutamate + Succinate (R00411, EC 3.5.1.96). Catalysed by succinylglutamate desuccinylase: N018_07625.

Proline biosynthesis, glutamate => proline (module M00015, complete in this genome):
Step 1: L-Glutamate => L-Glutamyl 5-phosphate. ATP + L-Glutamate <=> ADP + L-Glutamyl 5-phosphate (R00239, EC 2.7.2.11). Catalysed by glutamate 5-kinase: N018_22105.
Step 2: L-Glutamyl 5-phosphate => L-Glutamate 5-semialdehyde. L-Glutamate 5-semialdehyde + Orthophosphate + NADP+ <=> L-Glutamyl 5-phosphate + NADPH + H+ (R03313, EC 1.2.1.41). Catalysed by glutamate-5-semialdehyde dehydrogenase: proA (N018_22645).
Step 3: L-Glutamate 5-semialdehyde <=> (S)-1-Pyrroline-5-carboxylate. L-Glutamate 5-semialdehyde <=> (S)-1-Pyrroline-5-carboxylate + H2O (R03314). Non-enzymatic.
Step 4: (S)-1-Pyrroline-5-carboxylate <=> L-Proline. L-Proline + NADP+ <=> (S)-1-Pyrroline-5-carboxylate + NADPH + H+ (R01251, EC 1.5.1.2). Catalysed by pyrroline-5-carboxylate reductase: N018_23735.

Proline degradation, proline => glutamate (module M00970, complete in this genome):
Step 1: L-Proline => (S)-1-Pyrroline-5-carboxylate. L-Proline + Quinone <=> (S)-1-Pyrroline-5-carboxylate + Hydroquinone (R01253, EC 1.5.5.2). Catalysed by RHH-type transcriptional regulator, proline utilization regulon repressor / proline dehydrogenase / delta 1-pyrroline-5-carboxylate dehydrogenase: putA (N018_23570).
Step 2: (S)-1-Pyrroline-5-carboxylate <=> L-Glutamate 5-semialdehyde. L-Glutamate 5-semialdehyde <=> (S)-1-Pyrroline-5-carboxylate + H2O (R03314). Non-enzymatic.
Step 3: L-Glutamate 5-semialdehyde => L-Glutamate. L-Glutamate 5-semialdehyde + NADP+ + H2O <=> L-Glutamate + NADPH + H+ (R13148, EC 1.2.1.88). Catalysed by RHH-type transcriptional regulator, proline utilization regulon repressor / proline dehydrogenase / delta 1-pyrroline-5-carboxylate dehydrogenase: putA.

Polyamine biosynthesis, arginine => agmatine => putrescine => spermidine (module M00133, partly present):
Step 1: L-Arginine => Agmatine. L-Arginine <=> Agmatine + CO2 (R00566, EC 4.1.1.19). Catalysed by arginine decarboxylase: N018_22705.
Step 2: Agmatine => Putrescine. Reaction R01157. No gene is listed for this step.
Step 3: New starting compound: S-Adenosyl-L-methionine => S-Adenosylmethioninamine. S-Adenosyl-L-methionine + H+ <=> S-Adenosylmethioninamine + CO2 (R00178, EC 4.1.1.50). Catalysed by S-adenosylmethionine decarboxylase: N018_02850.
Step 4: S-Adenosylmethioninamine + Putrescine => Spermidine. S-Adenosylmethioninamine + Putrescine <=> 5'-Methylthioadenosine + Spermidine (R01920, EC 2.5.1.16). Catalysed by spermidine synthase: N018_08695.

GABA biosynthesis, eukaryotes, putrescine => GABA (module M00135, partly present):
Step 1: Putrescine => N-Acetylputrescine. Reaction R01156. No gene is listed for this step.
Step 2: N-Acetylputrescine => N4-Acetylaminobutanal. N-Acetylputrescine + H2O + Oxygen <=> N4-Acetylaminobutanal + Ammonia + Hydrogen peroxide (R04025, EC 1.4.3.4). Catalysed by monoamine oxidase: N018_02180.
Step 3: N4-Acetylaminobutanal => 4-Acetamidobutanoate. N4-Acetylaminobutanal + NAD+ + H2O <=> 4-Acetamidobutanoate + NADH + H+ (R05050, EC 1.2.1.3). Catalysed by aldehyde dehydrogenase (NAD+): N018_17140, N018_07865, N018_07915.
Step 4: 4-Acetamidobutanoate => 4-Aminobutanoate. Reaction R01987. No gene is listed for this step.

Further reactions:
  gamma-L-Glutamylputrescine => gamma-Glutamyl-gamma-aminobutyraldehyde. gamma-L-Glutamylputrescine + H2O + Oxygen <=> gamma-Glutamyl-gamma-aminobutyraldehyde + Ammonia + Hydrogen peroxide (R07415, EC 1.4.3.-). Catalysed by gamma-glutamylputrescine oxidase: N018_15170, N018_00455.
  (S)-1-Pyrroline-5-carboxylate <=> L-Proline. L-Proline + NAD+ <=> (S)-1-Pyrroline-5-carboxylate + NADH + H+ (R01248, EC 1.5.1.2). Catalysed by pyrroline-5-carboxylate reductase: N018_23735.
  L-Ornithine => Putrescine. L-Ornithine <=> Putrescine + CO2 (R00670, EC 4.1.1.17). Catalysed by ornithine decarboxylase: N018_03965.
  4-Guanidinobutanamide => 4-Guanidinobutanoate. 4-Guanidinobutanamide + H2O <=> 4-Guanidinobutanoate + Ammonia (R03180, EC 3.5.1.4). Catalysed by amidase: N018_22200, N018_10480.
  4-Guanidinobutanal => 4-Guanidinobutanoate. 4-Guanidinobutanal + NAD+ + H2O <=> 4-Guanidinobutanoate + NADH + H+ (R03177, EC 1.2.1.54). Catalysed by 4-guanidinobutyraldehyde dehydrogenase / NAD-dependent aldehyde dehydrogenase: N018_00480.
  Agmatine => N-Carbamoylputrescine. Agmatine + H2O <=> N-Carbamoylputrescine + Ammonia (R01416, EC 3.5.3.12). Catalysed by agmatine deiminase: N018_24910.
  N-Carbamoylputrescine => Putrescine. N-Carbamoylputrescine + H2O <=> Putrescine + CO2 + Ammonia (R01152, EC 3.5.1.53). Catalysed by N-carbamoylputrescine amidase: N018_24915.
  4-Aminobutyraldehyde => 4-Aminobutanoate. 4-Aminobutyraldehyde + NADP+ + H2O <=> 4-Aminobutanoate + NADPH + H+ (R01986, EC 1.2.1.3). Catalysed by aldehyde dehydrogenase (NAD+): N018_17140, N018_07865, N018_07915.
  4-Aminobutyraldehyde => 4-Aminobutanoate. 4-Aminobutyraldehyde + NAD+ + H2O <=> 4-Aminobutanoate + NADH + H+ (R02549, EC 1.2.1.3, 1.2.1.-). Catalysed by aldehyde dehydrogenase (NAD+): N018_17140, N018_07865, N018_07915; 4-guanidinobutyraldehyde dehydrogenase / NAD-dependent aldehyde dehydrogenase: N018_00480.
  Putrescine => 4-Aminobutyraldehyde. Putrescine + Pyruvate <=> 4-Aminobutyraldehyde + L-Alanine (R08714, EC 2.6.1.113). Catalysed by putrescine---pyruvate transaminase: N018_01110.
  Creatinine => N-Methylhydantoin. Creatinine + H2O <=> N-Methylhydantoin + Ammonia (R02922, EC 3.5.4.21). Catalysed by cytosine/creatinine deaminase: N018_06580.
  L-Glutamate 5-semialdehyde => L-Glutamate. L-Glutamate 5-semialdehyde + NAD+ + H2O <=> L-Glutamate + NADH + H+ (R00245, EC 1.2.1.88). Catalysed by RHH-type transcriptional regulator, proline utilization regulon repressor / proline dehydrogenase / delta 1-pyrroline-5-carboxylate dehydrogenase: putA.
  (S)-1-Pyrroline-5-carboxylate => L-Glutamate. (S)-1-Pyrroline-5-carboxylate + NAD+ + 2 H2O <=> L-Glutamate + NADH + H+ (R00707, EC 1.2.1.88). Catalysed by RHH-type transcriptional regulator, proline utilization regulon repressor / proline dehydrogenase / delta 1-pyrroline-5-carboxylate dehydrogenase: putA.
  L-1-Pyrroline-3-hydroxy-5-carboxylate => Hydroxyproline. Hydroxyproline + NAD+ <=> L-1-Pyrroline-3-hydroxy-5-carboxylate + NADH + H+ (R03291, EC 1.5.1.2). Catalysed by pyrroline-5-carboxylate reductase: N018_23735.
  L-1-Pyrroline-3-hydroxy-5-carboxylate => Hydroxyproline. Hydroxyproline + NADP+ <=> L-1-Pyrroline-3-hydroxy-5-carboxylate + NADPH + H+ (R03293, EC 1.5.1.2). Catalysed by pyrroline-5-carboxylate reductase: N018_23735.
  L-4-Hydroxyglutamate semialdehyde => L-erythro-4-Hydroxyglutamate. L-erythro-4-Hydroxyglutamate + NADH + H+ <=> L-4-Hydroxyglutamate semialdehyde + NAD+ + H2O (R05051, EC 1.2.1.88). Catalysed by RHH-type transcriptional regulator, proline utilization regulon repressor / proline dehydrogenase / delta 1-pyrroline-5-carboxylate dehydrogenase: putA.
  L-1-Pyrroline-3-hydroxy-5-carboxylate => L-erythro-4-Hydroxyglutamate. L-1-Pyrroline-3-hydroxy-5-carboxylate + NAD+ + 2 H2O <=> L-erythro-4-Hydroxyglutamate + NADH + H+ (R04444, EC 1.2.1.88). Catalysed by RHH-type transcriptional regulator, proline utilization regulon repressor / proline dehydrogenase / delta 1-pyrroline-5-carboxylate dehydrogenase: putA.
  L-1-Pyrroline-3-hydroxy-5-carboxylate => L-erythro-4-Hydroxyglutamate. L-1-Pyrroline-3-hydroxy-5-carboxylate + NADP+ + 2 H2O <=> L-erythro-4-Hydroxyglutamate + NADPH + H+ (R04445, EC 1.2.1.88). Catalysed by RHH-type transcriptional regulator, proline utilization regulon repressor / proline dehydrogenase / delta 1-pyrroline-5-carboxylate dehydrogenase: putA.
  Peptide => L-Proline. Peptide + H2O <=> L-Proline + Peptide (R00135, EC 3.4.11.5). Catalysed by proline iminopeptidase: N018_23895.

Modules complete in this genome:
  Proline biosynthesis, glutamate => proline (M00015)
  Arginine succinyltransferase pathway, arginine => glutamate (M00879)
  Proline degradation, proline => glutamate (M00970)
